One subsystem of F2R14 (sirno/niche_expansion_data), a genome-scale metabolic model of an organism or community that the file does not name: 175 reactions and 143 genes (part 2 of 2).
The model file names no subsystems; reactions are grouped by the subsystem or pathway that their identifiers have in BiGG, VMH, KEGG or MetaCyc, so a group may be only a fragment of its pathway.

100. Phosphatidate transport via ABC system (n-C14:1, periplasm)
   ATP [cytosol] + H2O [cytosol] + 1,2-ditetradec-7-enoyl-sn-glycerol 3-phosphate [cytosol] → ADP [cytosol] + H+ [cytosol] + Phosphate [cytosol] + 1,2-ditetradec-7-enoyl-sn-glycerol 3-phosphate [periplasm]
   Genes: SEED_fig_6666666_304703_peg_1235 or SEED_fig_6666666_304703_peg_1765 or SEED_fig_6666666_304703_peg_2592 or SEED_fig_6666666_304703_peg_3400

101. Phosphatidate transport via ABC system (n-C16:0, periplasm)
   ATP [cytosol] + H2O [cytosol] + 1,2-dihexadecanoyl-sn-glycerol 3-phosphate [cytosol] → ADP [cytosol] + H+ [cytosol] + Phosphate [cytosol] + 1,2-dihexadecanoyl-sn-glycerol 3-phosphate [periplasm]
   Genes: SEED_fig_6666666_304703_peg_1235 or SEED_fig_6666666_304703_peg_1765 or SEED_fig_6666666_304703_peg_2592 or SEED_fig_6666666_304703_peg_3400

102. Phosphatidate transport via ABC system (n-C16:1, periplasm)
   ATP [cytosol] + H2O [cytosol] + 1,2-dihexadec-9-enoyl-sn-glycerol 3-phosphate [cytosol] → ADP [cytosol] + H+ [cytosol] + Phosphate [cytosol] + 1,2-dihexadec-9-enoyl-sn-glycerol 3-phosphate [periplasm]
   Genes: SEED_fig_6666666_304703_peg_1235 or SEED_fig_6666666_304703_peg_1765 or SEED_fig_6666666_304703_peg_2592 or SEED_fig_6666666_304703_peg_3400

103. Phosphatidate transport via ABC system (n-C18:0, periplasm)
   ATP [cytosol] + H2O [cytosol] + 1,2-dioctadecanoyl-sn-glycerol 3-phosphate [cytosol] → ADP [cytosol] + H+ [cytosol] + Phosphate [cytosol] + 1,2-dioctadecanoyl-sn-glycerol 3-phosphate [periplasm]
   Genes: SEED_fig_6666666_304703_peg_1235 or SEED_fig_6666666_304703_peg_1765 or SEED_fig_6666666_304703_peg_2592 or SEED_fig_6666666_304703_peg_3400

104. Phosphatidate transport via ABC system (n-C18:1, periplasm)
   ATP [cytosol] + H2O [cytosol] + 1,2-dioctadec-11-enoyl-sn-glycerol 3-phosphate [cytosol] → ADP [cytosol] + H+ [cytosol] + Phosphate [cytosol] + 1,2-dioctadec-11-enoyl-sn-glycerol 3-phosphate [periplasm]
   Genes: SEED_fig_6666666_304703_peg_1235 or SEED_fig_6666666_304703_peg_1765 or SEED_fig_6666666_304703_peg_2592 or SEED_fig_6666666_304703_peg_3400

105. Phosphatidylethanolamine transport via ABC system (n-C12:0, periplasm)
   ATP [cytosol] + H2O [cytosol] + Phosphatidylethanolamine (didodecanoyl, n-C12:0) [cytosol] → ADP [cytosol] + H+ [cytosol] + Phosphate [cytosol] + Phosphatidylethanolamine (didodecanoyl, n-C12:0) [periplasm]
   Genes: SEED_fig_6666666_304703_peg_1235 or SEED_fig_6666666_304703_peg_1765 or SEED_fig_6666666_304703_peg_2006 or SEED_fig_6666666_304703_peg_2592 or SEED_fig_6666666_304703_peg_3400

106. Phosphatidylethanolamine transport via ABC system (n-C14:0, periplasm)
   ATP [cytosol] + H2O [cytosol] + Phosphatidylethanolamine (ditetradecanoyl, n-C14:0) [cytosol] → ADP [cytosol] + H+ [cytosol] + Phosphate [cytosol] + Phosphatidylethanolamine (ditetradecanoyl, n-C14:0) [periplasm]
   Genes: SEED_fig_6666666_304703_peg_1235 or SEED_fig_6666666_304703_peg_1765 or SEED_fig_6666666_304703_peg_2592 or SEED_fig_6666666_304703_peg_3400

107. Phosphatidylethanolamine transport via ABC system (n-C14:1, periplasm)
   ATP [cytosol] + H2O [cytosol] + Phosphatidylethanolamine (ditetradec-7-enoyl, n-C14:1) [cytosol] → ADP [cytosol] + H+ [cytosol] + Phosphate [cytosol] + Phosphatidylethanolamine (ditetradec-7-enoyl, n-C14:1) [periplasm]
   Genes: SEED_fig_6666666_304703_peg_1235 or SEED_fig_6666666_304703_peg_1765 or SEED_fig_6666666_304703_peg_2592 or SEED_fig_6666666_304703_peg_3400

108. Phosphatidylethanolamine transport via ABC system (n-C16:0, periplasm)
   ATP [cytosol] + H2O [cytosol] + Phosphatidylethanolamine (dihexadecanoyl, n-C16:0) [cytosol] → ADP [cytosol] + H+ [cytosol] + Phosphate [cytosol] + Phosphatidylethanolamine (dihexadecanoyl, n-C16:0) [periplasm]
   Genes: SEED_fig_6666666_304703_peg_1235 or SEED_fig_6666666_304703_peg_1765 or SEED_fig_6666666_304703_peg_2006 or SEED_fig_6666666_304703_peg_2592 or SEED_fig_6666666_304703_peg_3400

109. Phosphatidylethanolamine transport via ABC system (n-C16:1, periplasm)
   ATP [cytosol] + H2O [cytosol] + Phosphatidylethanolamine (dihexadec-9enoyl, n-C16:1) [cytosol] → ADP [cytosol] + H+ [cytosol] + Phosphate [cytosol] + Phosphatidylethanolamine (dihexadec-9enoyl, n-C16:1) [periplasm]
   Genes: SEED_fig_6666666_304703_peg_1235 or SEED_fig_6666666_304703_peg_1765 or SEED_fig_6666666_304703_peg_2006 or SEED_fig_6666666_304703_peg_2592 or SEED_fig_6666666_304703_peg_3400

110. Phosphatidylethanolamine transport via ABC system (n-C18:0, periplasm)
   ATP [cytosol] + H2O [cytosol] + Phosphatidylethanolamine (dioctadecanoyl, n-C18:0) [cytosol] → ADP [cytosol] + H+ [cytosol] + Phosphate [cytosol] + Phosphatidylethanolamine (dioctadecanoyl, n-C18:0) [periplasm]
   Genes: SEED_fig_6666666_304703_peg_1235 or SEED_fig_6666666_304703_peg_1765 or SEED_fig_6666666_304703_peg_2006 or SEED_fig_6666666_304703_peg_2592 or SEED_fig_6666666_304703_peg_3400

111. Phosphatidylethanolamine transport via ABC system (n-C18:1, periplasm)
   ATP [cytosol] + H2O [cytosol] + Phosphatidylethanolamine (dioctadec-11-enoyl, n-C18:1) [cytosol] → ADP [cytosol] + H+ [cytosol] + Phosphate [cytosol] + Phosphatidylethanolamine (dioctadec-11-enoyl, n-C18:1) [periplasm]
   Genes: SEED_fig_6666666_304703_peg_1235 or SEED_fig_6666666_304703_peg_1765 or SEED_fig_6666666_304703_peg_2006 or SEED_fig_6666666_304703_peg_2592 or SEED_fig_6666666_304703_peg_3400

112. Phosphatidylglycerol transport via ABC system (n-C12:0, periplasm)
   ATP [cytosol] + H2O [cytosol] + Phosphatidylglycerol (didodecanoyl, n-C12:0) [cytosol] → ADP [cytosol] + H+ [cytosol] + Phosphate [cytosol] + Phosphatidylglycerol (didodecanoyl, n-C12:0) [periplasm]
   Genes: SEED_fig_6666666_304703_peg_1235 or SEED_fig_6666666_304703_peg_1765 or SEED_fig_6666666_304703_peg_2592 or SEED_fig_6666666_304703_peg_3400

113. Phosphatidylglycerol transport via ABC system (n-C14:0, periplasm)
   ATP [cytosol] + H2O [cytosol] + Phosphatidylglycerol (ditetradecanoyl, n-C14:0) [cytosol] → ADP [cytosol] + H+ [cytosol] + Phosphate [cytosol] + Phosphatidylglycerol (ditetradecanoyl, n-C14:0) [periplasm]
   Genes: SEED_fig_6666666_304703_peg_1235 or SEED_fig_6666666_304703_peg_1765 or SEED_fig_6666666_304703_peg_2592 or SEED_fig_6666666_304703_peg_3400

114. Phosphatidylglycerol transport via ABC system (n-C14:1, periplasm)
   ATP [cytosol] + H2O [cytosol] + Phosphatidylglycerol (ditetradec-7-enoyl, n-C14:1) [cytosol] → ADP [cytosol] + H+ [cytosol] + Phosphate [cytosol] + Phosphatidylglycerol (ditetradec-7-enoyl, n-C14:1) [periplasm]
   Genes: SEED_fig_6666666_304703_peg_1235 or SEED_fig_6666666_304703_peg_1765 or SEED_fig_6666666_304703_peg_2592 or SEED_fig_6666666_304703_peg_3400

115. Phosphatidylglycerol transport via ABC system (n-C16:0, periplasm)
   ATP [cytosol] + H2O [cytosol] + Phosphatidylglycerol (dihexadecanoyl, n-C16:0) [cytosol] → ADP [cytosol] + H+ [cytosol] + Phosphate [cytosol] + Phosphatidylglycerol (dihexadecanoyl, n-C16:0) [periplasm]
   Genes: SEED_fig_6666666_304703_peg_1235 or SEED_fig_6666666_304703_peg_1765 or SEED_fig_6666666_304703_peg_2592 or SEED_fig_6666666_304703_peg_3400

116. Phosphatidylglycerol transport via ABC system (n-C16:1, periplasm)
   ATP [cytosol] + H2O [cytosol] + Phosphatidylglycerol (dihexadec-9-enoyl, n-C16:1) [cytosol] → ADP [cytosol] + H+ [cytosol] + Phosphate [cytosol] + Phosphatidylglycerol (dihexadec-9-enoyl, n-C16:1) [periplasm]
   Genes: SEED_fig_6666666_304703_peg_1235 or SEED_fig_6666666_304703_peg_1765 or SEED_fig_6666666_304703_peg_2592 or SEED_fig_6666666_304703_peg_3400

117. Phosphatidylglycerol transport via ABC system (n-C18:0, periplasm)
   ATP [cytosol] + H2O [cytosol] + Phosphatidylglycerol (dioctadecanoyl, n-C18:0) [cytosol] → ADP [cytosol] + H+ [cytosol] + Phosphate [cytosol] + Phosphatidylglycerol (dioctadecanoyl, n-C18:0) [periplasm]
   Genes: SEED_fig_6666666_304703_peg_1235 or SEED_fig_6666666_304703_peg_1765 or SEED_fig_6666666_304703_peg_2592 or SEED_fig_6666666_304703_peg_3400

118. Phosphatidylglycerol transport via ABC system (n-C18:1, periplasm)
   ATP [cytosol] + H2O [cytosol] + Phosphatidylglycerol (dioctadec-11-enoyl, n-C18:1) [cytosol] → ADP [cytosol] + H+ [cytosol] + Phosphate [cytosol] + Phosphatidylglycerol (dioctadec-11-enoyl, n-C18:1) [periplasm]
   Genes: SEED_fig_6666666_304703_peg_1235 or SEED_fig_6666666_304703_peg_1765 or SEED_fig_6666666_304703_peg_2592 or SEED_fig_6666666_304703_peg_3400

119. Phosphatidylglycerophosphate transport via ABC system (n-C12:0, periplasm)
   ATP [cytosol] + H2O [cytosol] + Phosphatidylglycerophosphate (didodecanoyl, n-C12:0) [cytosol] → ADP [cytosol] + H+ [cytosol] + Phosphate [cytosol] + Phosphatidylglycerophosphate (didodecanoyl, n-C12:0) [periplasm]
   Genes: SEED_fig_6666666_304703_peg_1235 or SEED_fig_6666666_304703_peg_1765 or SEED_fig_6666666_304703_peg_2006 or SEED_fig_6666666_304703_peg_2592 or SEED_fig_6666666_304703_peg_3400

120. Phosphatidylglycerophosphate transport via ABC system (n-C14:0, periplasm)
   ATP [cytosol] + H2O [cytosol] + Phosphatidylglycerophosphate (ditetradecanoyl, n-C14:0) [cytosol] → ADP [cytosol] + H+ [cytosol] + Phosphate [cytosol] + Phosphatidylglycerophosphate (ditetradecanoyl, n-C14:0) [periplasm]
   Genes: SEED_fig_6666666_304703_peg_1235 or SEED_fig_6666666_304703_peg_1765 or SEED_fig_6666666_304703_peg_2592 or SEED_fig_6666666_304703_peg_3400

121. Phosphatidylglycerophosphate transport via ABC system (n-C14:1, periplasm)
   ATP [cytosol] + H2O [cytosol] + Phosphatidylglycerophosphate (ditetradec-7-enoyl, n-C14:1) [cytosol] → ADP [cytosol] + H+ [cytosol] + Phosphate [cytosol] + Phosphatidylglycerophosphate (ditetradec-7-enoyl, n-C14:1) [periplasm]
   Genes: SEED_fig_6666666_304703_peg_1235 or SEED_fig_6666666_304703_peg_1765 or SEED_fig_6666666_304703_peg_2592 or SEED_fig_6666666_304703_peg_3400

122. Phosphatidylglycerophosphate transport via ABC system (n-C16:0, periplasm)
   ATP [cytosol] + H2O [cytosol] + Phosphatidylglycerophosphate (dihexadecanoyl, n-C16:0) [cytosol] → ADP [cytosol] + H+ [cytosol] + Phosphate [cytosol] + Phosphatidylglycerophosphate (dihexadecanoyl, n-C16:0) [periplasm]
   Genes: SEED_fig_6666666_304703_peg_1235 or SEED_fig_6666666_304703_peg_1765 or SEED_fig_6666666_304703_peg_2006 or SEED_fig_6666666_304703_peg_2592 or SEED_fig_6666666_304703_peg_3400

123. Phosphatidylglycerophosphate transport via ABC system (n-C16:1, periplasm)
   ATP [cytosol] + H2O [cytosol] + Phosphatidylglycerophosphate (dihexadec-9-enoyl, n-C16:1) [cytosol] → ADP [cytosol] + H+ [cytosol] + Phosphate [cytosol] + Phosphatidylglycerophosphate (dihexadec-9-enoyl, n-C16:1) [periplasm]
   Genes: SEED_fig_6666666_304703_peg_1235 or SEED_fig_6666666_304703_peg_1765 or SEED_fig_6666666_304703_peg_2006 or SEED_fig_6666666_304703_peg_2592 or SEED_fig_6666666_304703_peg_3400

124. Phosphatidylglycerophosphate transport via ABC system (n-C18:0, periplasm)
   ATP [cytosol] + H2O [cytosol] + Phosphatidylglycerophosphate (dioctadecanoyl, n-C18:0) [cytosol] → ADP [cytosol] + H+ [cytosol] + Phosphate [cytosol] + Phosphatidylglycerophosphate (dioctadecanoyl, n-C18:0) [periplasm]
   Genes: SEED_fig_6666666_304703_peg_1235 or SEED_fig_6666666_304703_peg_1765 or SEED_fig_6666666_304703_peg_2006 or SEED_fig_6666666_304703_peg_2592 or SEED_fig_6666666_304703_peg_3400

125. Phosphatidylglycerophosphate transport via ABC system (n-C18:1, periplasm)
   ATP [cytosol] + H2O [cytosol] + Phosphatidylglycerophosphate (dioctadec-11-enoyl, n-C18:1) [cytosol] → ADP [cytosol] + H+ [cytosol] + Phosphate [cytosol] + Phosphatidylglycerophosphate (dioctadec-11-enoyl, n-C18:1) [periplasm]
   Genes: SEED_fig_6666666_304703_peg_1235 or SEED_fig_6666666_304703_peg_1765 or SEED_fig_6666666_304703_peg_2006 or SEED_fig_6666666_304703_peg_2592 or SEED_fig_6666666_304703_peg_3400

126. Protoheme transport via ABC system (periplasm), EC 3.6.3.41
   ATP [cytosol] + H2O [cytosol] + Protoheme [cytosol] → ADP [cytosol] + H+ [cytosol] + Phosphate [cytosol] + Protoheme [periplasm]
   Genes: SEED_fig_6666666_304703_peg_2749 or (SEED_fig_6666666_304703_peg_2693 and SEED_fig_6666666_304703_peg_2694) or (SEED_fig_6666666_304703_peg_2693 and SEED_fig_6666666_304703_peg_2695) or (SEED_fig_6666666_304703_peg_2693 and SEED_fig_6666666_304703_peg_2749) or (SEED_fig_6666666_304703_peg_2179 and SEED_fig_6666666_304703_peg_2697 and SEED_fig_6666666_304703_peg_2698) or (SEED_fig_6666666_304703_peg_2693 and SEED_fig_6666666_304703_peg_2694 and SEED_fig_6666666_304703_peg_2695) or (SEED_fig_6666666_304703_peg_2693 and SEED_fig_6666666_304703_peg_2695 and SEED_fig_6666666_304703_peg_2749)

127. L-phenylalanine reversible transport via proton symport (periplasm)
   H+ [periplasm] + L-Phenylalanine [periplasm] ⇌ H+ [cytosol] + L-Phenylalanine [cytosol]
   Genes: SEED_fig_6666666_304703_peg_621

128. H+/Propionate symporter (periplasm)
   H+ [periplasm] + Propionate (n-C3:0) [periplasm] → H+ [cytosol] + Propionate (n-C3:0) [cytosol]
   Genes: SEED_fig_6666666_304703_peg_1772

129. Na+/Propionate symporter (periplasm)
   Sodium [periplasm] + Propionate (n-C3:0) [periplasm] → Sodium [cytosol] + Propionate (n-C3:0) [cytosol]
   Genes: SEED_fig_6666666_304703_peg_1772

130. L-proline transport via ABC system (periplasm)
   ATP [cytosol] + H2O [cytosol] + L-Proline [periplasm] → ADP [cytosol] + H+ [cytosol] + Phosphate [cytosol] + L-Proline [cytosol]
   Genes: SEED_fig_6666666_304703_peg_2594 or (SEED_fig_6666666_304703_peg_2594 and SEED_fig_6666666_304703_peg_2595) or (SEED_fig_6666666_304703_peg_606 and SEED_fig_6666666_304703_peg_608) or (SEED_fig_6666666_304703_peg_3139 and SEED_fig_6666666_304703_peg_3141 and SEED_fig_6666666_304703_peg_3142 and SEED_fig_6666666_304703_peg_3650) or (SEED_fig_6666666_304703_peg_1157 and SEED_fig_6666666_304703_peg_1158 and SEED_fig_6666666_304703_peg_1159 and SEED_fig_6666666_304703_peg_1161 and SEED_fig_6666666_304703_peg_1162)

131. L-proline reversible transport via proton symport (periplasm)
   H+ [periplasm] + L-Proline [periplasm] ⇌ H+ [cytosol] + L-Proline [cytosol]

132. L-Prolinylglycine (Pro-Gly) transport via ABC system (periplasm)
   ATP [cytosol] + H2O [cytosol] + L-Prolinylglycine [periplasm] → ADP [cytosol] + H+ [cytosol] + Phosphate [cytosol] + L-Prolinylglycine [cytosol]
   Genes: (SEED_fig_6666666_304703_peg_271 and SEED_fig_6666666_304703_peg_272 and SEED_fig_6666666_304703_peg_361) or (SEED_fig_6666666_304703_peg_1007 and SEED_fig_6666666_304703_peg_1297 and SEED_fig_6666666_304703_peg_271 and SEED_fig_6666666_304703_peg_272) or (SEED_fig_6666666_304703_peg_1007 and SEED_fig_6666666_304703_peg_1297 and SEED_fig_6666666_304703_peg_271 and SEED_fig_6666666_304703_peg_272 and SEED_fig_6666666_304703_peg_963) or (SEED_fig_6666666_304703_peg_1296 and SEED_fig_6666666_304703_peg_1297 and SEED_fig_6666666_304703_peg_271 and SEED_fig_6666666_304703_peg_272 and SEED_fig_6666666_304703_peg_275)

133. Putrescine transport via ABC system (periplasm), EC 3.6.3.31
   ATP [cytosol] + H2O [cytosol] + Putrescine [periplasm] → ADP [cytosol] + H+ [cytosol] + Phosphate [cytosol] + Putrescine [cytosol]
   Genes: SEED_fig_6666666_304703_peg_2631 or SEED_fig_6666666_304703_peg_3112 or SEED_fig_6666666_304703_peg_3578 or SEED_fig_6666666_304703_peg_612 or (SEED_fig_6666666_304703_peg_2302 and SEED_fig_6666666_304703_peg_613) or (SEED_fig_6666666_304703_peg_1293 and SEED_fig_6666666_304703_peg_3577 and SEED_fig_6666666_304703_peg_613) or (SEED_fig_6666666_304703_peg_1571 and SEED_fig_6666666_304703_peg_2305 and SEED_fig_6666666_304703_peg_613) or (SEED_fig_6666666_304703_peg_1571 and SEED_fig_6666666_304703_peg_613 and SEED_fig_6666666_304703_peg_614) or (SEED_fig_6666666_304703_peg_2302 and SEED_fig_6666666_304703_peg_3577 and SEED_fig_6666666_304703_peg_613) or (SEED_fig_6666666_304703_peg_2302 and SEED_fig_6666666_304703_peg_613 and SEED_fig_6666666_304703_peg_614) or (SEED_fig_6666666_304703_peg_1293 and SEED_fig_6666666_304703_peg_3577 and SEED_fig_6666666_304703_peg_613 and SEED_fig_6666666_304703_peg_867) or (SEED_fig_6666666_304703_peg_2302 and SEED_fig_6666666_304703_peg_3577 and SEED_fig_6666666_304703_peg_613 and SEED_fig_6666666_304703_peg_615)

134. P XYLtpp
   P-methyltoluene [periplasm] ⇌ P-methyltoluene [cytosol]

135. Pyruvate transport via sodium symport
   Sodium [periplasm] + Pyruvate [periplasm] → Sodium [cytosol] + Pyruvate [cytosol]
   Genes: SEED_fig_6666666_304703_peg_1772

136. D-ribose transport via ABC system (periplasm), EC 3.6.3.17
   ATP [cytosol] + H2O [cytosol] + D-Ribose [periplasm] → ADP [cytosol] + H+ [cytosol] + Phosphate [cytosol] + D-Ribose [cytosol]
   Genes: SEED_fig_6666666_304703_peg_1063 or SEED_fig_6666666_304703_peg_1065 or SEED_fig_6666666_304703_peg_2650 or SEED_fig_6666666_304703_peg_3858 or SEED_fig_6666666_304703_peg_685 or (SEED_fig_6666666_304703_peg_1063 and SEED_fig_6666666_304703_peg_290) or (SEED_fig_6666666_304703_peg_1065 and SEED_fig_6666666_304703_peg_685) or (SEED_fig_6666666_304703_peg_2648 and SEED_fig_6666666_304703_peg_3858) or (SEED_fig_6666666_304703_peg_2650 and SEED_fig_6666666_304703_peg_3858) or (SEED_fig_6666666_304703_peg_3557 and SEED_fig_6666666_304703_peg_3858) or (SEED_fig_6666666_304703_peg_1047 and SEED_fig_6666666_304703_peg_1049 and SEED_fig_6666666_304703_peg_2261) or (SEED_fig_6666666_304703_peg_1063 and SEED_fig_6666666_304703_peg_290 and SEED_fig_6666666_304703_peg_922) or (SEED_fig_6666666_304703_peg_2520 and SEED_fig_6666666_304703_peg_3856 and SEED_fig_6666666_304703_peg_684) or (SEED_fig_6666666_304703_peg_2648 and SEED_fig_6666666_304703_peg_2650 and SEED_fig_6666666_304703_peg_3858) or (SEED_fig_6666666_304703_peg_2650 and SEED_fig_6666666_304703_peg_3555 and SEED_fig_6666666_304703_peg_3858)

137. Salmochelin S4 transport via ABC system periplasm
   ATP [cytosol] + H2O [cytosol] + Salmochelin-S4 [cytosol] → ADP [cytosol] + H+ [cytosol] + Phosphate [cytosol] + Salmochelin-S4 [periplasm]
   Genes: SEED_fig_6666666_304703_peg_2006

138. Salicin transport via PEPPyr  periplasm
   Phosphoenolpyruvate [cytosol] + Salicin [periplasm] → Pyruvate [cytosol] + Salicin 6-phosphate [cytosol]
   Genes: SEED_fig_6666666_304703_peg_263

139. Sulfite transport via ABC system (periplasm)
   ATP [cytosol] + H2O [cytosol] + Sulfite [periplasm] → ADP [cytosol] + H+ [cytosol] + Phosphate [cytosol] + Sulfite [cytosol]
   Genes: SEED_fig_6666666_304703_peg_1293

140. Spermidine transport via ABC system (periplasm), EC 3.6.3.31
   ATP [cytosol] + H2O [cytosol] + Spermidine [periplasm] → ADP [cytosol] + H+ [cytosol] + Phosphate [cytosol] + Spermidine [cytosol]
   Genes: SEED_fig_6666666_304703_peg_3112 or SEED_fig_6666666_304703_peg_3578 or SEED_fig_6666666_304703_peg_612 or (SEED_fig_6666666_304703_peg_2302 and SEED_fig_6666666_304703_peg_613) or (SEED_fig_6666666_304703_peg_2302 and SEED_fig_6666666_304703_peg_3577 and SEED_fig_6666666_304703_peg_613) or (SEED_fig_6666666_304703_peg_2302 and SEED_fig_6666666_304703_peg_3577 and SEED_fig_6666666_304703_peg_613 and SEED_fig_6666666_304703_peg_615)

141. Sucrose transport via PEP:Pyr  (periplasm)
   Phosphoenolpyruvate [cytosol] + Sucrose [periplasm] → Pyruvate [cytosol] + Sucrose 6-phosphate [cytosol]
   Genes: SEED_fig_6666666_304703_peg_381

142. Sulfoacetate transport via ABC system (periplasm)
   ATP [cytosol] + H2O [cytosol] + Sulfoacetate [periplasm] → ADP [cytosol] + H+ [cytosol] + Phosphate [cytosol] + Sulfoacetate [cytosol]
   Genes: SEED_fig_6666666_304703_peg_1035 or SEED_fig_6666666_304703_peg_3618 or SEED_fig_6666666_304703_peg_488 or SEED_fig_6666666_304703_peg_863 or (SEED_fig_6666666_304703_peg_1035 and SEED_fig_6666666_304703_peg_488) or (SEED_fig_6666666_304703_peg_3760 and SEED_fig_6666666_304703_peg_488) or (SEED_fig_6666666_304703_peg_488 and SEED_fig_6666666_304703_peg_489)

143. Taurine transport via ABC system (periplasm), EC 3.6.3.36
   ATP [cytosol] + H2O [cytosol] + Taurine [periplasm] → ADP [cytosol] + H+ [cytosol] + Phosphate [cytosol] + Taurine [cytosol]
   Genes: SEED_fig_6666666_304703_peg_2438 or SEED_fig_6666666_304703_peg_3618 or SEED_fig_6666666_304703_peg_863 or (SEED_fig_6666666_304703_peg_2437 and SEED_fig_6666666_304703_peg_2438) or (SEED_fig_6666666_304703_peg_2437 and SEED_fig_6666666_304703_peg_2438 and SEED_fig_6666666_304703_peg_2439) or (SEED_fig_6666666_304703_peg_3760 and SEED_fig_6666666_304703_peg_488 and SEED_fig_6666666_304703_peg_489)

144. Thiamine transport via ABC system (periplasm)
   ATP [cytosol] + H2O [cytosol] + Thiamin [periplasm] → ADP [cytosol] + H+ [cytosol] + Phosphate [cytosol] + Thiamin [cytosol]
   Genes: SEED_fig_6666666_304703_peg_113 and SEED_fig_6666666_304703_peg_114 and SEED_fig_6666666_304703_peg_115

145. Toluene transport via diffusion
   Toluene [periplasm] ⇌ Toluene [cytosol]

146. Trehalose transport via PEP:Pyr PTS (periplasm), EC 2.7.1.69
   Phosphoenolpyruvate [cytosol] + Trehalose [periplasm] → Pyruvate [cytosol] + Alpha,alpha'-Trehalose 6-phosphate [cytosol]
   Genes: SEED_fig_6666666_304703_peg_381

147. L-tryptophan reversible transport via proton symport (periplasm)
   H+ [periplasm] + L-Tryptophan [periplasm] ⇌ H+ [cytosol] + L-Tryptophan [cytosol]
   Genes: SEED_fig_6666666_304703_peg_621

148. L-tyrosine reversible transport via proton symport (periplasm)
   H+ [periplasm] + L-Tyrosine [periplasm] ⇌ H+ [cytosol] + L-Tyrosine [cytosol]
   Genes: SEED_fig_6666666_304703_peg_621

149. UHBZ1t LPAREN pp RPAREN
   H+ [periplasm] + 4-Hydroxybenzoate [periplasm] ⇌ 4-Hydroxybenzoate [cytosol] + H+ [cytosol]

150. L-valine transport via ABC system (periplasm)
   ATP [cytosol] + H2O [cytosol] + L-Valine [periplasm] → ADP [cytosol] + H+ [cytosol] + Phosphate [cytosol] + L-Valine [cytosol]
   Genes: (SEED_fig_6666666_304703_peg_1159 and SEED_fig_6666666_304703_peg_555) or (SEED_fig_6666666_304703_peg_554 and SEED_fig_6666666_304703_peg_556) or (SEED_fig_6666666_304703_peg_1159 and SEED_fig_6666666_304703_peg_553 and SEED_fig_6666666_304703_peg_555) or (SEED_fig_6666666_304703_peg_1159 and SEED_fig_6666666_304703_peg_555 and SEED_fig_6666666_304703_peg_736) or (SEED_fig_6666666_304703_peg_1159 and SEED_fig_6666666_304703_peg_555 and SEED_fig_6666666_304703_peg_854) or (SEED_fig_6666666_304703_peg_2112 and SEED_fig_6666666_304703_peg_555 and SEED_fig_6666666_304703_peg_556) or (SEED_fig_6666666_304703_peg_1159 and SEED_fig_6666666_304703_peg_553 and SEED_fig_6666666_304703_peg_554 and SEED_fig_6666666_304703_peg_555) or (SEED_fig_6666666_304703_peg_3139 and SEED_fig_6666666_304703_peg_3141 and SEED_fig_6666666_304703_peg_3142 and SEED_fig_6666666_304703_peg_3650) or (SEED_fig_6666666_304703_peg_553 and SEED_fig_6666666_304703_peg_554 and SEED_fig_6666666_304703_peg_556 and SEED_fig_6666666_304703_peg_856)

151. Vanillateproton symport transport
   H+ [periplasm] + Vanillate [periplasm] ⇌ H+ [cytosol] + Vanillate [cytosol]
   Genes: SEED_fig_6666666_304703_peg_212

152. Vanillinproton symport transport
   H+ [periplasm] + Vanillin [periplasm] ⇌ H+ [cytosol] + Vanillin [cytosol]
   Genes: SEED_fig_6666666_304703_peg_212

153. Xanthine transport in via proton symport (periplasm)
   H+ [periplasm] + Xanthine [periplasm] → H+ [cytosol] + Xanthine [cytosol]
   Genes: SEED_fig_6666666_304703_peg_2180

154. Xanthine reversible transport (periplasm)
   Xanthine [periplasm] ⇌ Xanthine [cytosol]

155. D-xylose transport via ABC system (periplasm)
   ATP [cytosol] + H2O [cytosol] + D-Xylose [periplasm] → ADP [cytosol] + H+ [cytosol] + Phosphate [cytosol] + D-Xylose [cytosol]
   Genes: SEED_fig_6666666_304703_peg_2266 or SEED_fig_6666666_304703_peg_366 or (SEED_fig_6666666_304703_peg_2266 and SEED_fig_6666666_304703_peg_366) or (SEED_fig_6666666_304703_peg_366 and SEED_fig_6666666_304703_peg_685) or (SEED_fig_6666666_304703_peg_2266 and SEED_fig_6666666_304703_peg_2521 and SEED_fig_6666666_304703_peg_366) or (SEED_fig_6666666_304703_peg_2266 and SEED_fig_6666666_304703_peg_3465 and SEED_fig_6666666_304703_peg_366) or (SEED_fig_6666666_304703_peg_2266 and SEED_fig_6666666_304703_peg_366 and SEED_fig_6666666_304703_peg_367)

156. Zinc transport out via antiport (periplasm)
   Zinc [cytosol] + H+ [periplasm] + Potassium [periplasm] → H+ [cytosol] + Potassium [cytosol] + Zinc [periplasm]
   Genes: SEED_fig_6666666_304703_peg_494

157. L-arabinose transport via ABC system (periplasm), EC 3.6.3.17
   ATP [cytosol] + H2O [cytosol] + L-Arabinose [periplasm] → ADP [cytosol] + L-Arabinose [cytosol] + H+ [cytosol] + Phosphate [cytosol]
   Genes: SEED_fig_6666666_304703_peg_2266 or (SEED_fig_6666666_304703_peg_1851 and SEED_fig_6666666_304703_peg_3856)

158. L-arabinose transport via proton antiport (periplasm)
   L-Arabinose [cytosol] + H+ [periplasm] → H+ [cytosol] + L-Arabinose [periplasm]
   Genes: SEED_fig_6666666_304703_peg_704

159. L-arginine transport via ABC system (periplasm), EC 3.6.3.21
   ATP [cytosol] + H2O [cytosol] + L-Arginine [periplasm] → ADP [cytosol] + L-Arginine [cytosol] + H+ [cytosol] + Phosphate [cytosol]
   Genes: (SEED_fig_6666666_304703_peg_1034 and SEED_fig_6666666_304703_peg_59) or (SEED_fig_6666666_304703_peg_1448 and SEED_fig_6666666_304703_peg_1451) or (SEED_fig_6666666_304703_peg_1449 and SEED_fig_6666666_304703_peg_3031) or (SEED_fig_6666666_304703_peg_1449 and SEED_fig_6666666_304703_peg_544) or (SEED_fig_6666666_304703_peg_1450 and SEED_fig_6666666_304703_peg_3031) or (SEED_fig_6666666_304703_peg_1448 and SEED_fig_6666666_304703_peg_1449 and SEED_fig_6666666_304703_peg_1451) or (SEED_fig_6666666_304703_peg_1449 and SEED_fig_6666666_304703_peg_1450 and SEED_fig_6666666_304703_peg_1451) or (SEED_fig_6666666_304703_peg_1449 and SEED_fig_6666666_304703_peg_1450 and SEED_fig_6666666_304703_peg_544) or (SEED_fig_6666666_304703_peg_3139 and SEED_fig_6666666_304703_peg_3141 and SEED_fig_6666666_304703_peg_3142 and SEED_fig_6666666_304703_peg_3650)

160. L-arginine transport out via proton antiport (cytoplasm to periplasm)
   L-Arginine [cytosol] + H+ [periplasm] → H+ [cytosol] + L-Arginine [periplasm]
   Genes: SEED_fig_6666666_304703_peg_3332

161. L-cysteine export via ABC system (cytoplasm to periplasm), EC 3.6.3.21
   ATP [cytosol] + L-Cysteine [cytosol] + H2O [cytosol] → ADP [cytosol] + H+ [cytosol] + Phosphate [cytosol] + L-Cysteine [periplasm]
   Genes: SEED_fig_6666666_304703_peg_495

162. L-cysteine uptake via ABC system (periplasm), EC 3.6.3.21
   ATP [cytosol] + H2O [cytosol] + L-Cysteine [periplasm] → ADP [cytosol] + L-Cysteine [cytosol] + H+ [cytosol] + Phosphate [cytosol]
   Genes: SEED_fig_6666666_304703_peg_3031 and SEED_fig_6666666_304703_peg_57 and SEED_fig_6666666_304703_peg_59

163. L-cysteine export via facilitated transport
   L-Cysteine [cytosol] → L-Cysteine [periplasm]
   Genes: SEED_fig_6666666_304703_peg_1455 or SEED_fig_6666666_304703_peg_987

164. D-arabinose transport via ABC system (periplasm)
   ATP [cytosol] + H2O [cytosol] + D Arabinose [periplasm] → ADP [cytosol] + H+ [cytosol] + Phosphate [cytosol] + D Arabinose [cytosol]
   Genes: SEED_fig_6666666_304703_peg_2266

165. D-arabinose transport via proton antiport (periplasm)
   H+ [periplasm] + D Arabinose [cytosol] → H+ [cytosol] + D Arabinose [periplasm]
   Genes: SEED_fig_6666666_304703_peg_2234 or SEED_fig_6666666_304703_peg_704

166. Glutathione export via ABC system (cytoplasm to periplasm)
   ATP [cytosol] + Reduced glutathione [cytosol] + H2O [cytosol] → ADP [cytosol] + H+ [cytosol] + Phosphate [cytosol] + Reduced glutathione [periplasm]
   Genes: SEED_fig_6666666_304703_peg_495

167. Reduced glutathione via ABC system (periplasm)
   ATP [cytosol] + H2O [cytosol] + Reduced glutathione [periplasm] → ADP [cytosol] + Reduced glutathione [cytosol] + H+ [cytosol] + Phosphate [cytosol]
   Genes: (SEED_fig_6666666_304703_peg_1006 and SEED_fig_6666666_304703_peg_361 and SEED_fig_6666666_304703_peg_964) or (SEED_fig_6666666_304703_peg_1006 and SEED_fig_6666666_304703_peg_963 and SEED_fig_6666666_304703_peg_964) or (SEED_fig_6666666_304703_peg_1006 and SEED_fig_6666666_304703_peg_1007 and SEED_fig_6666666_304703_peg_963 and SEED_fig_6666666_304703_peg_964) or (SEED_fig_6666666_304703_peg_1006 and SEED_fig_6666666_304703_peg_361 and SEED_fig_6666666_304703_peg_963 and SEED_fig_6666666_304703_peg_964)

168. Indole transport via proton symport, irreversible (periplasm)
   H+ [cytosol] + Indole [cytosol] → H+ [periplasm] + Indole [periplasm]
   Genes: SEED_fig_6666666_304703_peg_3279 or SEED_fig_6666666_304703_peg_3280 or (SEED_fig_6666666_304703_peg_3279 and SEED_fig_6666666_304703_peg_3280)

169. Indole transport via proton symport, reversible (periplasm)
   H+ [periplasm] + Indole [periplasm] ⇌ H+ [cytosol] + Indole [cytosol]

170. L-lysine transport via ABC system (periplasm), EC 3.6.3.21
   ATP [cytosol] + H2O [cytosol] + L-Lysine [periplasm] → ADP [cytosol] + H+ [cytosol] + L-Lysine [cytosol] + Phosphate [cytosol]
   Genes: (SEED_fig_6666666_304703_peg_1034 and SEED_fig_6666666_304703_peg_59) or (SEED_fig_6666666_304703_peg_1448 and SEED_fig_6666666_304703_peg_1451) or (SEED_fig_6666666_304703_peg_1450 and SEED_fig_6666666_304703_peg_1451) or (SEED_fig_6666666_304703_peg_1450 and SEED_fig_6666666_304703_peg_3300) or (SEED_fig_6666666_304703_peg_1448 and SEED_fig_6666666_304703_peg_1449 and SEED_fig_6666666_304703_peg_1451) or (SEED_fig_6666666_304703_peg_1449 and SEED_fig_6666666_304703_peg_1450 and SEED_fig_6666666_304703_peg_1451)

171. L-lysine transport out via proton antiport (cytoplasm to periplasm)
   L-Lysine [cytosol] + H+ [periplasm] → H+ [cytosol] + L-Lysine [periplasm]
   Genes: SEED_fig_6666666_304703_peg_3332 or SEED_fig_6666666_304703_peg_397

172. Melibiose transport in via symport (periplasm)
   H+ [periplasm] + Melibiose [periplasm] → H+ [cytosol] + Melibiose [cytosol]

173. Melibiose transport in via antiport (periplasm)
   Melibiose [cytosol] + H+ [periplasm] → H+ [cytosol] + Melibiose [periplasm]
   Genes: SEED_fig_6666666_304703_peg_704

174. L-threonine transport via ABC system (periplasm)
   ATP [cytosol] + H2O [cytosol] + L-Threonine [periplasm] → ADP [cytosol] + H+ [cytosol] + Phosphate [cytosol] + L-Threonine [cytosol]
   Genes: (SEED_fig_6666666_304703_peg_1159 and SEED_fig_6666666_304703_peg_555) or (SEED_fig_6666666_304703_peg_1159 and SEED_fig_6666666_304703_peg_553 and SEED_fig_6666666_304703_peg_555) or (SEED_fig_6666666_304703_peg_1159 and SEED_fig_6666666_304703_peg_555 and SEED_fig_6666666_304703_peg_736) or (SEED_fig_6666666_304703_peg_1159 and SEED_fig_6666666_304703_peg_555 and SEED_fig_6666666_304703_peg_854) or (SEED_fig_6666666_304703_peg_1159 and SEED_fig_6666666_304703_peg_553 and SEED_fig_6666666_304703_peg_554 and SEED_fig_6666666_304703_peg_555) or (SEED_fig_6666666_304703_peg_553 and SEED_fig_6666666_304703_peg_554 and SEED_fig_6666666_304703_peg_556 and SEED_fig_6666666_304703_peg_856)

175. L-threonine efflux transport via proton antiport (periplasm)
   L-Threonine [cytosol] + H+ [periplasm] → H+ [cytosol] + L-Threonine [periplasm]
   Genes: SEED_fig_6666666_304703_peg_828

Subsystem: Transport, Inner Membrane